alpha-Linolenic acid metabolism in an organism or community that the file does not name
Subsystem of Model Exported from COBRA Toolbox (gibbslab/GSMs), a genome-scale metabolic model of an organism or community that the file does not name. It holds 25 reactions and 47 genes.
The model file names no subsystems; reactions are grouped by the subsystem or pathway that their identifiers have in BiGG, VMH, KEGG or MetaCyc, so a group may be only a fragment of its pathway.

reaction | equation | compartment | EC | gene rule | PMID
rxn07649 | H2O + Phosphatidylcholine <-> 1_Acyl_sn_glycero_3_phosphocholine + (9Z,12Z,15Z)_Octadecatrienoic acid | cytosol | - | 102583349 or (102603740 and 102582532) | -
rxn07650 | H2O + Phosphatidylcholine <-> (9Z,12Z,15Z)_Octadecatrienoic acid + 2_Acyl_sn_glycero_3_phosphocholine | cytosol | - | 102587052 and 102596653 and 102595996 and 102596986 | -
rxn07654 | (9Z,12Z,15Z)_Octadecatrienoic acid + Oxygen <-> 9(S)_HPOT | cytosol | - | 102597498 and 102596122 and 102596456 and 102583480 and 102594007 and 102586366 and 102588373 | -
rxn07655 | 9(S)_HPOT <-> H2O + 9,10_EOT | cytosol | - | 102588560 and 102589003 and 102584249 and 102577479 | -
rxn07658 | 9(S)_HPOT -> 9_Oxononanoic acid + 3,6_Nonadienal | cytosol | - | 102577863 | -
rxn07659 | (9Z,12Z,15Z)_Octadecatrienoic acid + Oxygen -> 13(S)_HPOT | cytosol | - | 102597498 and 102596122 and 102596456 and 102583480 and 102594007 and 102586366 and 102588373 | -
rxn07660 | 13(S)_HPOT -> 3_Hexenal + 12_Oxo_9(Z)_dodecenoic acid | cytosol | - | 102577863 | -
(9Z,11E,14Z)-(13S)-hydroperoxyoctadeca-9,11,14-trienoate | 13(S)_HPOT -> H2O + (9Z,15Z)_(13S)_12,13_Epoxyoctadeca_9,11,15_trienoic acid | cytosol | - | 102588560 and 102589003 and 102584249 and 102577479 | -
(9Z)-(13S)-12,13-Epoxyoctadeca-9,11,15-trienoate isomerase | (9Z,15Z)_(13S)_12,13_Epoxyoctadeca_9,11,15_trienoic acid -> 12_OPDA | cytosol | - | 102577822 | -
8-[(1R,2R)-3-oxo-2-{(Z)-pent-2-enyl}cyclopentyl]octanoate:NADP+ | H+ + NADPH + 12_OPDA -> NADP+ + 8_[(1R,2R)_3_Oxo_2_{(Z)_pent_2_enyl}cyclopentyl]octanoate | cytosol | - | 102597899 and 102586989 and 102588513 and 102598213 and 102579964 and 102605467 and 102579615 and 102585605 and 102579639 | -
rxn07677 | ATP + CoA + 8_[(1R,2R)_3_Oxo_2_{(Z)_pent_2_enyl}cyclopentyl]octanoate -> AMP + Diphosphate + OPC8_CoA | cytosol | - | 102581161 and 102587118 | -
rxn07678 | FAD + OPC8_CoA -> FADH2 + trans_2_Enoyl_OPC8_CoA | cytosol | - | 102581426 and 102579351 and 102592258 and 102587406 and 102588328 and 102586848 | -
rxn07679 | H2O + trans_2_Enoyl_OPC8_CoA -> 3_Hydroxy_OPC8_CoA | cytosol | - | 102579434 and 102605537 and 102596014 and 102587367 and 102586729 and 102586890 and 102587081 | -
rxn07680 | NAD+ + 3_Hydroxy_OPC8_CoA <-> NADH + H+ + 3_Oxo_OPC8_CoA | cytosol | - | 102579434 and 102605537 and 102596014 and 102587367 and 102586729 and 102586890 and 102587081 | -
rxn07681 | CoA + 3_Oxo_OPC8_CoA -> Acetyl_CoA + OPC6_CoA | cytosol | - | 102578706 and 102589894 | -
rxn07682 | FAD + OPC6_CoA -> FADH2 + trans_2_Enoyl_OPC6_CoA | cytosol | - | 102581426 and 102579351 and 102592258 and 102587406 and 102588328 and 102586848 | -
rxn07683 | H2O + trans_2_Enoyl_OPC6_CoA -> 3_Hydroxy_OPC6_CoA | cytosol | - | 102579434 and 102605537 and 102596014 and 102587367 and 102586729 and 102586890 and 102587081 | -
rxn07684 | NAD+ + 3_Hydroxy_OPC6_CoA <-> NADH + H+ + 3_Oxo_OPC6_CoA | cytosol | - | 102579434 and 102605537 and 102596014 and 102587367 and 102586729 and 102586890 and 102587081 | -
rxn07685 | CoA + 3_Hydroxy_OPC6_CoA -> Acetyl_CoA + OPC4_CoA | cytosol | - | 102578706 and 102589894 | -
rxn07686 | FAD + OPC4_CoA -> FADH2 + trans_2_Enoyl_OPC4_CoA | cytosol | - | 102581426 and 102579351 and 102592258 and 102587406 and 102588328 and 102586848 | -
rxn07687 | H2O + trans_2_Enoyl_OPC4_CoA -> 3_Hydroxy_OPC4_CoA | cytosol | - | 102579434 and 102605537 and 102596014 and 102587367 and 102586729 and 102586890 and 102587081 | -
rxn07688 | NAD+ + 3_Hydroxy_OPC4_CoA -> NADH + H+ + 3_Oxo_OPC4_CoA | cytosol | - | 102579434 and 102605537 and 102596014 and 102587367 and 102586729 and 102586890 and 102587081 | -
rxn07689 | CoA + 3_Oxo_OPC4_CoA -> Acetyl_CoA + (+)_7_Isojasmonic acid CoA | cytosol | - | 102578706 and 102589894 | -
rxn07692 | H2O + (+)_7_Isojasmonic acid CoA -> CoA + (+)_7_Isojasmonic acid | cytosol | - | - | -
S-adenosyl-L-methionine:jasmonate O-methyltransferase | S_Adenosyl_L_methionine + (_)_Jasmonic acid -> S_Adenosyl_L_homocysteine + Methyl jasmonate | cytosol | - | 102599555 | -